One subsystem of KBase model GCF_000284415.1, a genome-scale metabolic model of Pararhodospirillum photometricum DSM 122: 20 reactions and 25 genes.
The model file names no subsystems; reactions are grouped by the subsystem or pathway that their identifiers have in BiGG, VMH, KEGG or MetaCyc, so a group may be only a fragment of its pathway.

1. ATP:L-aspartate 4-phosphotransferase, EC 2.7.2.4
   ATP + L-Aspartate ⇌ ADP + 4-Phospho-L-aspartate  (cytosol)
   Genes: RSPPHO_RS01320

2. L-Aspartate-4-semialdehyde:NADP+ oxidoreductase (phosphorylating), EC 1.2.1.11
   NADPH + H+ + 4-Phospho-L-aspartate → NADP + Phosphate + L-Aspartate4-semialdehyde  (cytosol)
   Genes: RSPPHO_RS14540

3. L-Homoserine:NAD+ oxidoreductase, EC 1.1.1.3
   NAD + L-Homoserine ⇌ NADH + H+ + L-Aspartate4-semialdehyde  (cytosol)
   Genes: RSPPHO_RS06915

4. L-Homoserine:NADP+ oxidoreductase, EC 1.1.1.3
   NADP + L-Homoserine ⇌ NADPH + H+ + L-Aspartate4-semialdehyde  (cytosol)
   Genes: RSPPHO_RS06915

5. ATP:(R)-glycerate 3-phosphotransferase, EC 2.7.1.31
   ATP + Glycerate ⇌ ADP + H+ + 3-Phosphoglycerate  (cytosol)
   Genes: RSPPHO_RS05515

6. 3-Phospho-D-glycerate:NAD+ 2-oxidoreductase, EC 1.1.1.95
   NAD + 3-Phosphoglycerate ⇌ NADH + H+ + 3-Phosphonooxypyruvate  (cytosol)
   Genes: RSPPHO_RS03495 and RSPPHO_RS10815

7. 3-Phosphoserine:2-oxoglutarate aminotransferase, EC 2.6.1.52
   2-Oxoglutarate + phosphoserine ⇌ L-Glutamate + 3-Phosphonooxypyruvate  (cytosol)
   Genes: RSPPHO_RS10810

8. Sarcosine:oxygen oxidoreductase (demethylating), EC 1.5.3.1
   H2O + O2 + Sarcosine → H2O2 + Glycine + Formaldehyde  (cytosol)
   Genes: RSPPHO_RS12320 and RSPPHO_RS12515 and RSPPHO_RS15705 and RSPPHO_RS15715

9. 5,10-Methylenetetrahydrofolate:glycine hydroxymethyltransferase, EC 2.1.2.1
   H2O + Glycine + 5-10-Methylenetetrahydrofolate ⇌ L-Serine + Tetrahydrofolate  (cytosol)
   Genes: RSPPHO_RS10890

10. L-serine hydro-lyase [adding 1-C-(indol-3-yl)glycerol 3-phosphate; L-tryptophan and glyceraldehyde-3-phosphate-forming], EC 4.2.1.20
   L-Serine + Indoleglycerol phosphate → H2O + L-Tryptophan + Glyceraldehyde3-phosphate  (cytosol)
   Genes: RSPPHO_RS14310 and RSPPHO_RS14315

11. S-aminomethyldihydrolipoylprotein:(6S)-tetrahydrofolate aminomethyltransferase (ammonia-forming), EC 2.1.2.10
   Tetrahydrofolate + S-Aminomethyldihydrolipoylprotein → NH3 + 5-10-Methylenetetrahydrofolate + Dihydrolipolprotein  (cytosol)
   Genes: RSPPHO_RS13005 and RSPPHO_RS13000

12. dihydrolipoylprotein:NAD+ oxidoreductase, EC 1.8.1.4
   NAD + Dihydrolipolprotein ⇌ NADH + H+ + Lipoylprotein  (cytosol)
   Genes: RSPPHO_RS13000 or (RSPPHO_RS12990 and RSPPHO_RS12995 and RSPPHO_RS13000)

13. glycine:lipoylprotein oxidoreductase (decarboxylating and acceptor-aminomethylating), EC 1.4.4.2
   Glycine + H+ + Lipoylprotein → CO2 + S-Aminomethyldihydrolipoylprotein  (cytosol)
   Genes: RSPPHO_RS12990 or RSPPHO_RS12995

14. Succinyl-CoA:glycine C-succinyl-transferase(decarboxylating), EC 2.3.1.37
   Glycine + H+ + Succinyl-CoA → CoA + CO2 + 5-Aminolevulinate  (cytosol)
   Genes: RSPPHO_RS02250

15. D-Glycerate:NADP+ 2-oxidoreductase, EC 1.1.1.79, 1.1.1.81
   NADP + Glycerate ⇌ NADPH + H+ + Hydroxypyruvate  (cytosol)
   Genes: RSPPHO_RS04285

16. D-Glycerate:NAD+ 2-oxidoreductase, EC 1.1.1.26, 1.1.1.29, 1.1.1.81
   NAD + Glycerate ⇌ NADH + H+ + Hydroxypyruvate  (cytosol)
   Genes: RSPPHO_RS04285

17. ATP:L-homoserine O-phosphotransferase, EC 2.7.1.39
   ATP + L-Homoserine ⇌ ADP + H+ + O-Phospho-L-homoserine  (cytosol)
   Genes: RSPPHO_RS14380

18. O-phospho-L-homoserine phosphate-lyase (adding water;L-threonine-forming), EC 4.2.3.1, 4.2.99.2
   H2O + O-Phospho-L-homoserine → Phosphate + L-Threonine  (cytosol)
   Genes: RSPPHO_RS04055

19. O-phospho-L-serine phosphohydrolase, EC 3.1.3.3
   H2O + phosphoserine → Phosphate + L-Serine  (cytosol)
   Genes: RSPPHO_RS17015

20. L-cystathionine cysteine-lyase (deaminating; 2-oxobutanoate-forming), EC 4.4.1.1
   H2O + Cystathionine → NH3 + L-Cysteine + 2-Oxobutyrate  (cytosol)
   Genes: RSPPHO_RS15105 and RSPPHO_RS04750

Genes: RSPPHO_RS13000, RSPPHO_RS12990, RSPPHO_RS12995, RSPPHO_RS01320, RSPPHO_RS05515, RSPPHO_RS10890, RSPPHO_RS12320, RSPPHO_RS12515, RSPPHO_RS15705, RSPPHO_RS15715, RSPPHO_RS06915, RSPPHO_RS14540, RSPPHO_RS04285, RSPPHO_RS14380, RSPPHO_RS17015, RSPPHO_RS04055, RSPPHO_RS02250, RSPPHO_RS03495, RSPPHO_RS10815, RSPPHO_RS13005, RSPPHO_RS15105, RSPPHO_RS04750, RSPPHO_RS14310, RSPPHO_RS14315, RSPPHO_RS10810

Subsystem: Glycine, serine and threonine metabolism